KBase model GCF_000015645.1, a genome-scale metabolic model of Prochlorococcus marinus str. AS9601: subsystems with one or two reactions
The model file names no subsystems; reactions are grouped by the subsystem or pathway that their identifiers have in BiGG, VMH, KEGG or MetaCyc, so a group may be only a fragment of its pathway.

Biosynthesis of siderophore group nonribosomal peptides
- H2O + Isochorismate → Pyruvate + 2,3-Dihydroxy-2,3-dihydrobenzoate in the cytosol. Isochorismate pyruvate-hydrolase (EC 3.3.2.1), encoded by A9601_RS12490.

Phenylalanine metabolism
- H2O + H+ + 2-Phenylacetamide ⇌ NH3 + PACT in the cytosol. 2-phenylacetamide amidohydrolase (EC 3.5.1.4), encoded by A9601_RS12385.
- 2-Oxoglutarate + L-Phenylalanine ⇌ L-Glutamate + Phenylpyruvate in the cytosol. L-Phenylalanine:2-oxoglutarate aminotransferase (EC 2.6.1.1, 2.6.1.5, 2.6.1.57), encoded by A9601_RS10110.

(aminomethyl)phosphonate degradation
- H2O + PPi → 2 Phosphate + H+ in the cytosol. diphosphate phosphohydrolase (EC 3.6.1.1), encoded by A9601_RS11870 and A9601_RS11785.

Cysteine Metabolism
- H2S2O3 + O-Acetyl-L-serine + trdrd → Acetate + H+ + Sulfite + L-Cysteine + trdox in the cytosol. O3-acetyl-L-serine:thiosulfate 2-amino-2-carboxyethyltransferase (reducing, L-cysteine-forming) (EC 2.5.1.47, 2.5.1.49), encoded by A9601_RS11320 and A9601_RS09790.

Transport, Vacuolar
- H2O [cytosol] → H2O [extracellular space]. H2Ot5, no gene assigned.

Inositol phosphate metabolism
- H2O + Inositol 1-phosphate → Phosphate + L-Inositol in the cytosol. 1D-myo-Inositol 1-phosphate phosphohydrolase (EC 3.1.3.25), encoded by A9601_RS13710.
- H2O + Inositol 4-phosphate → Phosphate + L-Inositol in the cytosol. 1D-myo-Inositol 4-phosphate phosphohydrolase (EC 3.1.3.25), encoded by A9601_RS13710.

Purine and Pyrimidine Biosynthesis
- S-Dihydroorotate + Menaquinone 8 → Orotate + Menaquinol 8 in the cytosol. dihydroorotic acid (menaquinone-8) (EC 1.3.3.1), encoded by A9601_RS10175.

Methane metabolism
- H2O + D-fructose-1,6-bisphosphate → Phosphate + D-fructose-6-phosphate in the cytosol. D-Fructose-1,6-bisphosphate 1-phosphohydrolase (EC 3.1.3.11), encoded by A9601_RS13080.
- D-fructose-1,6-bisphosphate ⇌ Glycerone-phosphate + Glyceraldehyde3-phosphate in the cytosol. D-fructose-1,6-bisphosphate D-glyceraldehyde-3-phosphate-lyase (glycerone-phosphate-forming) (EC 4.1.2.13), encoded by A9601_RS13150 or A9601_RS13155.

Teichoic acid biosynthesis
- Isopentenyldiphosphate + all-trans-Hexaprenyl diphosphate → PPi + H+ + all-trans-Heptaprenyl diphosphate in the cytosol. trans-hexaprenyltranstransferase (EC 2.5.1.-, 2.5.1.30), encoded by A9601_RS12400.

superpathway of phospholipid biosynthesis I (bacteria)
- Glycerol-3-phosphate + strcoa → CoA + 1-octadecanoyl-sn-glycerol 3-phosphate in the cytosol. acyl-CoA:sn-glycerol-3-phosphate 1-O-acyltransferase (EC 2.3.1.15), encoded by A9601_RS09850 and A9601_RS16365.

Peptidoglycan Metabolism
- ATP + NH3 + Undecaprenyl-diphospho-N-acetylmuramoyl-(N-acetylglucosamine)-L-alanyl-D-glutamyl-L-lysyl-D-alanyl-D-alanine → ADP + Phosphate + H+ + Undecaprenyl-diphospho-N-acetylmuramoyl-(N-acetylglucosamine)-L-alanyl-D-glutaminyl-L-lysyl-D-alanyl-D-alanine in the cytosol. Undecaprenyl-diphospho-N-acetylmuramoyl-(N-acetylglucosamine)- (EC 6.3.1.2), encoded by A9601_RS13605.

Aminobenzoate degradation
- H2O + Benzamide → NH3 + Benzoate in the cytosol. Acylamide aminohydrolase (EC 3.5.1.4), encoded by A9601_RS12385.
- H2O + 4-Nitrophenyl phosphate → Phosphate + PNP in the cytosol. 4-Nitrophenyl phosphate phosphohydrolase (EC 3.1.3.1, 3.1.3.2, 3.1.3.41), encoded by A9601_RS15900.

Sulfur metabolism
- APS + trdrd → AMP + H+ + Sulfite + trdox in the cytosol. AMP,sulfite:thioredoxin-disulfide oxidoreductase(adenosine-5'-phosphosulfate-forming) (EC 1.8.4.10), encoded by A9601_RS09570.
- 3-phosphoadenylylsulfate + trdrd → Adenosine 3-5-bisphosphate + H+ + Sulfite + trdox in the cytosol. adenosine 3',5'-bisphosphate,sulfite:oxidized-thioredoxin oxidoreductase (3'-phosphoadenosine-5'-phosphosulfate -forming) (EC 1.8.4.8), encoded by A9601_RS09570.

Lipoic acid metabolism
- ATP + Lipoate ⇌ PPi + Lipoyl-AMP in the cytosol. ATP:lipoate adenylyltransferase (EC 2.7.7.63), encoded by A9601_RS12005.

superpathway of chorismate metabolism
- H2O + GTP → Formate + H+ + 7,8-Dihydroneopterin 3'-triphosphate in the cytosol. GTP 7,8-8,9-dihydrolase (EC 3.5.4.16), encoded by A9601_RS11990.
- 1-4-Dihydroxy-2-naphthoate + Farnesylfarnesylgeraniol → CO2 + PPi + 2-Demethylmenaquinol 8 in the cytosol. 1,4-dihydroxy-2-naphthoate octaprenyltransferase (EC 2.5.1.74), no gene assigned.

TCA cycle VII (acetate-producers)
- L-Malate + Ubiquinone-8 → Oxaloacetate + Ubiquinol-8 in the cytosol. FAD-dependent malate dehydrogenase (EC 1.1.5.4, 1.1.99.16), encoded by A9601_RS11380.

Lysine degradation
- 2-Oxo-6-aminocaproate → H2O + H+ + delta1-Piperideine-2-carboxylate in the cytosol. 6-Amino-2-oxohexanoate cyclation, no gene assigned.

Galactose metabolism
- UDP-glucose ⇌ UDP-galactose in the cytosol. UDPglucose 4-epimerase (EC 5.1.3.2), encoded by A9601_RS15855 and A9601_RS15830 and A9601_RS15705 and A9601_RS15815.
- UDP-galactose ⇌ UDP-D-galacto-1,4-furanose in the cytosol. UDP-D-galactopyranose furanomutase (EC 5.4.99.9), encoded by A9601_RS16010.

Oxidoreduction of electron transfer metabolites
- NADH [cytosol] + 4.5 H+ [cytosol] + Ubiquinone-8 [cytosol] ⇌ NAD [cytosol] + 3.5 H+ [extracellular space] + Ubiquinol-8 [cytosol]. NADH dehydrogenase (ubiquinone-8 & 3.5 protons) (EC 1.6.5.3), encoded by (A9601_RS10665 and A9601_RS09975 and A9601_RS10040 and A9601_RS10675 and A9601_RS09970 and A9601_RS10670) or (A9601_RS09920 and A9601_RS09965).

rubber biosynthesis
- Isopentenyldiphosphate + Farnesyldiphosphate → PPi + H+ + trans,trans,cis-Geranylgeranyl diphosphate in the cytosol. Farnesyl diphosphate:Isopentenyl diphosphate farnesyl cistransferase (EC 2.5.1.-), encoded by A9601_RS14810.

heterolactic fermentation
- NAD + 6-Phospho-D-gluconate ⇌ NADH + CO2 + D-Ribulose5-phosphate in the cytosol. rxn11040 (EC 1.1.1.343, 1.1.1.44), encoded by A9601_RS13095.

ATP biosynthesis
- ADP [cytosol] + Phosphate [cytosol] + 4 H+ [extracellular space] ⇌ H2O [cytosol] + ATP [cytosol] + 3 H+ [cytosol]. F(1)-ATPase (EC 3.6.3.14, 7.1.2.2), encoded by A9601_RS16845 and A9601_RS16840 and A9601_RS16785 and A9601_RS16850 and A9601_RS16790.

adenosylcobalamin biosynthesis II (aerobic)
- S-Adenosyl-L-methionine + UroporphyrinogenIII ⇌ S-Adenosyl-homocysteine + H+ + Precorrin 1 in the cytosol. S-adenosyl-L-methionine:uroporphyrinogen-III C-methyltransferase (EC 2.1.1.107), encoded by A9601_RS18105.
- S-Adenosyl-L-methionine + Precorrin 1 ⇌ S-Adenosyl-homocysteine + Precorrin 2 in the cytosol. S-adenosyl-L-methionine:precorrin-1 C-methyltransferase (EC 2.1.1.107), encoded by A9601_RS18105.

D-Alanine metabolism
- L-Alanine ⇌ D-Alanine in the cytosol. alanine racemase (EC 5.1.1.1), encoded by A9601_RS17245.
- ATP + 2 D-Alanine → ADP + Phosphate + H+ + Ala-Ala in the cytosol. D-AlanineD-Alanine ligase (ADP-forming) (EC 6.3.2.4), no gene assigned.

Butanoate metabolism
- ATP + CoA + Acetoacetate → PPi + AMP + H+ + Acetoacetyl-CoA in the cytosol. Acetoacetate:CoA ligase (AMP-forming) (EC 6.2.1.16), encoded by A9601_RS11300.

aerobic respiration I (cytochrome c)
- NADH + H+ + Ubiquinone-8 → NAD + Ubiquinol-8 in the cytosol. dihydronicotinamide adenine dinucleotide-coenzyme Q reductase (EC 1.6.5.2, 1.6.5.3, 1.6.5.9), encoded by A9601_RS09575.
- Succinate + Ubiquinone-8 ⇌ Fumarate + Ubiquinol-8 in the cytosol. fumarate reductase complex (i.e. FRD, involved in anaerobic respiration, repressed in aerobic respiration) (EC 1.3.5.1, 1.3.99.1), encoded by A9601_RS15080 or A9601_RS15080.

ophiobolin F biosynthesis
- Isopentenyldiphosphate + Geranylgeranyl diphosphate → PPi + H+ + pendp in the cytosol. geranylgeranyl-diphosphate:isopentenyl-diphosphate transtransferase (EC 2.5.1.81), encoded by A9601_RS12400.

Synthesis and degradation of ketone bodies
- NAD + (R)-3-Hydroxybutanoate ⇌ NADH + H+ + Acetoacetate in the cytosol. (R)-3-Hydroxybutanoate:NAD+ oxidoreductase (EC 1.1.1.30), encoded by A9601_RS11355.

enterobacterial common antigen biosynthesis
- UDP-N-acetylglucosamine + Undecaprenylphosphate ⇌ UMP + Undecaprenyl diphospho N-acetyl-glucosamine in the cytosol. UDP-N-acetyl-D-glucosamine:undecaprenyl-phosphate N-acetyl-D-glucosamine phosphotransferase (EC 2.7.8.33), encoded by A9601_RS15700 and A9601_RS15790.

Quinone Biosynthesis
- Isopentenyldiphosphate + pendp → PPi + H+ + all-trans-Hexaprenyl diphosphate in the cytosol. PPTT (EC 2.5.1.-, 2.5.1.33), encoded by A9601_RS12400.

Selenocompound metabolism
- H2O + ATP + Selenide ⇌ Phosphate + AMP + 2 H+ + Selenophosphate in the cytosol. ATP:selenide, water phosphotransferase (EC 2.7.9.3), encoded by A9601_RS10710.

long-chain fatty acid activation
- ATP + CoA + ocdca → PPi + AMP + H+ + strcoa in the cytosol. acyl-coenzyme A ligase (EC 6.2.1.3), encoded by A9601_RS11300.
- ATP + CoA + Myristic acid → PPi + AMP + H+ + Myristoyl-CoA in the cytosol. acyl-coenzyme A ligase (EC 6.2.1.3), encoded by A9601_RS11300.

Methionine and cysteine metabolism
- Succinate + H+ + Cystathionine ⇌ L-Cysteine + O-Succinyl-L-homoserine in the cytosol. O-Succinyl-L-homoserine succinate-lyase (adding cysteine) (EC 2.5.1.48), encoded by A9601_RS11325.

Carbon fixation pathways in prokaryotes
- Fumarate + FADH2 → FAD + Succinate + H+ in the cytosol. Succinate:(acceptor) oxidoreductase (EC 1.3.99.1), encoded by A9601_RS15080.

Channel-type facilitator
- H+ [extracellular space] + K+ [cytosol] ⇌ H+ [cytosol] + K+ [extracellular space]. potassium transport out via proton antiport (EC 2.A.37.-.-), encoded by A9601_RS09585 or A9601_RS09590.

Styrene degradation
- H2O + Acrylamide → NH3 + Acrylate in the cytosol. AMID5 (EC 3.5.1.4), encoded by A9601_RS12385.

Nucleotide Metabolism
- AMP + Triphosphate ⇌ ADP + PPi in the cytosol. adenylate kinase (Inorganic triphosphate), encoded by A9601_RS17300.

superpathway of histidine, purine, and pyrimidine biosynthesis
- S-Dihydroorotate + Ubiquinone-8 → Orotate + Ubiquinol-8 in the cytosol. (S)-dihydroorotate:quinone oxidoreductase (EC 1.3.3.1, 1.3.5.2), encoded by A9601_RS10175.

Tryptophan metabolism
- H2O + Indole-3-acetamide → NH3 + Indoleacetate in the cytosol. Indole-3-acetamide amidohydrolase (EC 3.5.1.4), encoded by A9601_RS12385.

superpathway of purine nucleotides de novo biosynthesis II
- ATP + Formate + GAR → ADP + Phosphate + H+ + N-Formyl-GAR in the cytosol. glycinamide ribonucleotide transformylase (EC 2.1.2.-), encoded by A9601_RS14325.

pentose phosphate pathway (oxidative branch) I
- NADP + D-glucose-6-phosphate ⇌ NADPH + H+ + 6-phospho-D-glucono-1-5-lactone in the cytosol. D-glucose-6-phosphate:NADP+ 1-oxidoreductase (EC 1.1.1.363, 1.1.1.49), encoded by A9601_RS14715.

Fatty acid activation
- ATP + CoA + octadecenoate → PPi + AMP + Octadecenoyl-CoA in the cytosol. fatty-acid--CoA ligase (octadecenoate), encoded by A9601_RS11300.

Alternate Carbon Metabolism
- Maltose + Maltohexaose ⇌ D-Glucose + Maltoheptaose in the cytosol. Amylomaltase (maltohexaose) (EC 2.4.1.25), encoded by A9601_RS14755.

L-leucine degradation I
- NAD + CoA + 4MOP → NADH + CO2 + Isovaleryl-CoA in the cytosol. 4-methyl-2-oxopentanoate:NAD+ oxidoreductase (CoA-mehtylpropanoylating) (EC 1.2.1.25), no gene assigned.

Fatty Acid Degradation
- 8 NADH + NADP + 9 Acetyl-CoA + 8 H2O2 + 8 H+ → 8 H2O + 8 NAD + NADPH + 8 O2 + 8 CoA + Octadecenoyl-CoA in the cytosol. Fatty acid oxidation (double bond on even num. carbon), peroxisomal, no gene assigned.

Lipid A-core biosynthesis (E. coli K-12)
- 3 H+ + kdo2-lipid a + ADP-L-glycero-D-manno-heptose → ADP + heptosyl-kdo2-lipidA in the cytosol. heptosyltransferase I (LPS core synthesis) (EC 2.4.-.-), no gene assigned.
- ADP-L-glycero-D-manno-heptose + heptosyl-kdo2-lipidA → ADP + heptosyl-heptosyl-kdo2-lipidA in the cytosol. heptosyltransferase II (LPS core synthesis) (EC 2.-.-.-), no gene assigned.

L-lysine biosynthesis I
- Pyruvate + L-Aspartate4-semialdehyde → 2 H2O + H+ + Dihydrodipicolinate in the cytosol. L-Aspartate-4-semialdehyde hydro-lyase (adding pyruvate and cyclizing) (EC 4.2.1.52), no gene assigned.

L-isoleucine degradation I
- NAD + CoA + 3MOP → NADH + CO2 + 2-Methylbutyryl-CoA in the cytosol. (S)-3-methyl-2-oxopentanoate:NAD+ 2-oxidoreductase (CoA-methylbutanoylating) (EC 1.2.1.-, 1.2.1.25), no gene assigned.

Toluene degradation
- H2O + NADP + p-Hydroxybenzaldehyde → NADPH + 2 H+ + 4-Hydroxybenzoate in the cytosol. 4-Hydroxybenzaldehyde:NADP+ oxidoreductase (EC 1.2.1.7), no gene assigned.

superpathway of (Kdo)2-lipid A biosynthesis
- D-Ribulose5-phosphate → D-Arabinose5-phosphate in the cytosol. D-arabinose-5-phosphate aldose-ketose-isomerase (EC 5.3.1.13), no gene assigned.

Valine, leucine, and isoleucine metabolism
- NAD + 2-Isopropylmalate → NADH + CO2 + 4MOP in the cytosol. 3-isopropylmalate dehydrogenase, no gene assigned.

Central Metabolism
- CoA + 2-Oxoglutarate + Oxidizedferredoxin → CO2 + H+ + Succinyl-CoA + Reducedferredoxin in the cytosol. 2-oxoglutarate synthase (rev) (EC 1.2.7.3), no gene assigned.

Transport, Inner Membrane
- D-Glucose [extracellular space] + Phosphoenolpyruvate [cytosol] → Pyruvate [cytosol] + D-glucose-6-phosphate [cytosol]. D-glucose transport via PEP:Pyr PTS, no gene assigned.

Transport, extracellular
- Ca2+ [extracellular space] + H+ [cytosol] → Ca2+ [cytosol] + H+ [extracellular space]. calcium transport in/out via proton antiporter (EC 2.A.19.-.-), no gene assigned.